Lysine biosynthesis in Lactococcus cremoris subsp. cremoris MG1363
Subsystem of Lactococcus_lactis_subsp._cremoris_MG1363_GCF_000009425.1 (wupeng1998/PEAR), a genome-scale metabolic model of Lactococcus cremoris subsp. cremoris MG1363. It holds 7 reactions and 7 genes.
The model file names no subsystems; reactions are grouped by the subsystem or pathway that their identifiers have in BiGG, VMH, KEGG or MetaCyc, so a group may be only a fragment of its pathway.

reaction | equation | compartment | EC | gene rule | PMID
UDP-N-acetylmuramoyl-L-alanyl-D-glutamate:(L)-meso-2,6-diaminoheptanedioate gamma-ligase (ADP-forming), UDP-N-acetylmuramoyl-L-alanyl-D-glutamate:meso-2,6-diaminoheptanedioate ligase (ADP-forming) | Meso-2,6-Diaminoheptanedioate + ATP + UDP-N-acetylmuramoyl-L-alanyl-D-glutamate => ADP + Phosphate + UDP-N-acetylmuramoyl-L-alanyl-D-gamma-glutamyl-meso-2,6-diaminopimelate | cytosol | - | WP_011835723.1 | -
UDP-N-acetylmuramoyl-L-alanyl-D-glutamyl-meso-2,6-diaminoheptanedioate:D-alanyl-D-alanine ligase(ADP-forming) | D-Alanyl-D-alanine + ATP + UDP-N-acetylmuramoyl-L-alanyl-D-gamma-glutamyl-meso-2,6-diaminopimelate => ADP + Phosphate + UDP-N-acetylmuramoyl-L-alanyl-D-glutamyl-meso-2,6-diaminopimeloyl-D-alanyl-D-alanine | cytosol | - | WP_011834419.1 | -
2,3,4,5-tetrahydrodipicolinate:NADP+ 4-oxidoreductase | H2O + Nicotinamide adenine dinucleotide phosphate + 2,3,4,5-Tetrahydrodipicolinate <=> (2S,4S)-4-Hydroxy-2,3,4,5-tetrahydrodipicolinate + H+ + Nicotinamide adenine dinucleotide phosphate - reduced | cytosol | - | WP_011834885.1 | -
L-aspartate-4-semialdehyde hydro-lyase [adding pyruvate and cyclizing; (2S,4S)-4-hydroxy-2,3,4,5-tetrahydrodipicolinate-forming] | L-Aspartate 4-semialdehyde + Pyruvate => (2S,4S)-4-Hydroxy-2,3,4,5-tetrahydrodipicolinate + H2O | cytosol | - | WP_011834836.1 | -
X | H2O + Succinyl-CoA + 2,3,4,5-Tetrahydrodipicolinate => Coenzyme A + N-Succinyl-2-L-amino-6-oxoheptanedioate | cytosol | - | WP_011834361.1 | -
L-2,3,4,5-tetrahydrodipicolinate N2-acetyltransferase | Acetyl-CoA + H2O + 2,3,4,5-Tetrahydrodipicolinate => Coenzyme A + N-Acetyl-L-2-amino-6-oxopimelate | cytosol | 2.3.1.-, 2.3.1.89 | WP_011834361.1 | -
E N-acetyl-L,L-diaminopimelate aminotransferase | L-Glutamate + N-Acetyl-L-2-amino-6-oxopimelate <=> 2-Oxoglutarate + N6-Acetyl-LL-2,6-diaminoheptanedioate | cytosol | 2.6.1.- | WP_011835543.1 or WP_011834170.1 | -